# RNA polymerase - Burkholderia cenocepacia HI2424
KEGG pathway bch03020
Organism: Burkholderia cenocepacia HI2424 (Prokaryotes > Bacteria > Betaproteobacteria > Burkholderia)
The steps and any description are KEGG's general ones. This genome's genes are matched to them by orthology.
Class: Genetic Information Processing > Transcription

## Genes
Bcen2424_0340: DNA-directed RNA polymerase subunit beta [K03043; EC 2.7.7.6]
Bcen2424_0341: DNA-directed RNA polymerase subunit beta' [K03046; EC 2.7.7.6]
Bcen2424_0374: DNA-directed RNA polymerase subunit alpha [K03040; EC 2.7.7.6]
Bcen2424_1000: DNA-directed RNA polymerase subunit omega [K03060; EC 2.7.7.6]
